Pathway: Fatty acid metabolism - Salvelinus namaycush (lake trout) (part 2 of 2)
KEGG pathway snh01212
Organism: Salvelinus namaycush (lake trout) (Eukaryotes > Animals > Fishes > other Teleostei)
Projected from a reference pathway through KEGG orthologs, so not all of it need apply to this organism.

beta-Oxidation (module M00087, complete in this genome)
(27) (S)-3-Hydroxybutanoyl-CoA <=> Acetoacetyl-CoA. (S)-3-Hydroxybutanoyl-CoA + NAD+ <=> Acetoacetyl-CoA + NADH + H+ (R01975, EC 1.1.1.35). Catalysed by 3-hydroxyacyl-CoA dehydrogenase: 120034900, 120034902.
(28) Acetoacetyl-CoA <=> Acetyl-CoA. 2 Acetyl-CoA <=> CoA + Acetoacetyl-CoA (R00238, EC 2.3.1.16, 2.3.1.9). Catalysed by acetyl-CoA C-acetyltransferase: acat2, acat1; acetyl-CoA acyltransferase 2: acaa2, 120054931; acetyl-CoA acyltransferase: hadhb; acetyl-CoA acyltransferase 1: acaa1.

Fatty acid elongation in mitochondria (module M00085, complete in this genome)
(1) Acyl-CoA + Acetyl-CoA => 3-Oxoacyl-CoA. Acyl-CoA + Acetyl-CoA <=> CoA + 3-Oxoacyl-CoA (R00391, EC 2.3.1.16). Catalysed by acetyl-CoA acyltransferase 2: acaa2, 120054931; acetyl-CoA acyltransferase: hadhb.
(2) 3-Oxoacyl-CoA => (3S)-3-Hydroxyacyl-CoA. (3S)-3-Hydroxyacyl-CoA + NAD+ <=> 3-Oxoacyl-CoA + NADH + H+ (R01778, EC 1.1.1.211, 1.1.1.35). Catalysed by 3-hydroxyacyl-CoA dehydrogenase: 120034900, 120034902; enoyl-CoA hydratase / long-chain 3-hydroxyacyl-CoA dehydrogenase: 120023184, 120060492.
(3) (3S)-3-Hydroxyacyl-CoA => trans-2,3-Dehydroacyl-CoA. (3S)-3-Hydroxyacyl-CoA <=> trans-2,3-Dehydroacyl-CoA + H2O (R02685, EC 4.2.1.17). Catalysed by enoyl-CoA hydratase: echs1; enoyl-CoA hydratase / long-chain 3-hydroxyacyl-CoA dehydrogenase: 120023184, 120060492.
(4) trans-2,3-Dehydroacyl-CoA => Acyl-CoA. Acyl-CoA + NADP+ <=> trans-2,3-Dehydroacyl-CoA + NADPH + H+ (R07162, EC 1.3.1.38). Catalysed by mitochondrial enoyl-[acyl-carrier protein] reductase / trans-2-enoyl-CoA reductase: 120019692, 120048315.
(5) From the substrate of step 1: Butanoyl-CoA + Acetyl-CoA <=> 3-Oxohexanoyl-CoA. Reaction R01177 (acat2, acat1, acaa2, 120054931, hadhb, acaa1), as in step 24 of module M00087.
(6) 3-Oxohexanoyl-CoA <=> (S)-Hydroxyhexanoyl-CoA. Reaction R04748 (120034900, 120034902, 120023184, 120060492), as in step 23 of module M00087.
(7) (S)-Hydroxyhexanoyl-CoA <=> trans-Hex-2-enoyl-CoA. Reaction R04749 (echs1, 120023184, 120060492), as in step 22 of module M00087.
(8) trans-Hex-2-enoyl-CoA => Hexanoyl-CoA. trans-Hex-2-enoyl-CoA + NADPH + H+ <=> Hexanoyl-CoA + NADP+ (R06985, EC 1.3.1.38). Catalysed by mitochondrial enoyl-[acyl-carrier protein] reductase / trans-2-enoyl-CoA reductase: 120019692, 120048315.
(9) Hexanoyl-CoA + Acetyl-CoA <=> 3-Oxooctanoyl-CoA. Reaction R04747 (acaa2, 120054931, hadhb, acaa1), as in step 20 of module M00087.
(10) 3-Oxooctanoyl-CoA <=> (S)-3-Hydroxyoctanoyl-CoA. Reaction R04745 (120034900, 120034902, 120023184, 120060492), as in step 19 of module M00087.
(11) (S)-3-Hydroxyoctanoyl-CoA <=> trans-Oct-2-enoyl-CoA. Reaction R04746 (echs1, 120023184, 120060492), as in step 18 of module M00087.
(12) trans-Oct-2-enoyl-CoA => Octanoyl-CoA. Octanoyl-CoA + NADP+ <=> trans-Oct-2-enoyl-CoA + NADPH + H+ (R03776, EC 1.3.1.38). Catalysed by mitochondrial enoyl-[acyl-carrier protein] reductase / trans-2-enoyl-CoA reductase: 120019692, 120048315.
(13) Octanoyl-CoA + Acetyl-CoA <=> 3-Oxodecanoyl-CoA. Reaction R03778 (acaa2, 120054931, hadhb, acaa1), as in step 16 of module M00087.
(14) 3-Oxodecanoyl-CoA <=> (S)-Hydroxydecanoyl-CoA. Reaction R04743 (120034900, 120034902, 120023184, 120060492), as in step 15 of module M00087.
(15) (S)-Hydroxydecanoyl-CoA <=> trans-Dec-2-enoyl-CoA. Reaction R04744 (echs1, 120023184, 120060492), as in step 14 of module M00087.
(16) trans-Dec-2-enoyl-CoA => Decanoyl-CoA. Decanoyl-CoA + NADP+ <=> trans-Dec-2-enoyl-CoA + NADPH + H+ (R04753, EC 1.3.1.38). Catalysed by mitochondrial enoyl-[acyl-carrier protein] reductase / trans-2-enoyl-CoA reductase: 120019692, 120048315.
(17) Decanoyl-CoA + Acetyl-CoA <=> 3-Oxododecanoyl-CoA. Reaction R04742 (acaa2, 120054931, hadhb, acaa1), as in step 12 of module M00087.
(18) 3-Oxododecanoyl-CoA <=> (S)-3-Hydroxydodecanoyl-CoA. Reaction R04741 (120034900, 120034902, 120023184, 120060492), as in step 11 of module M00087.
(19) (S)-3-Hydroxydodecanoyl-CoA <=> 2-trans-Dodecenoyl-CoA. Reaction R04170 (echs1, 120023184, 120060492), as in step 10 of module M00087.
(20) 2-trans-Dodecenoyl-CoA => Lauroyl-CoA. Lauroyl-CoA + NADP+ <=> 2-trans-Dodecenoyl-CoA + NADPH + H+ (R03856, EC 1.3.1.38). Catalysed by mitochondrial enoyl-[acyl-carrier protein] reductase / trans-2-enoyl-CoA reductase: 120019692, 120048315.
(21) Lauroyl-CoA + Acetyl-CoA <=> 3-Oxotetradecanoyl-CoA. Reaction R03858 (acaa2, 120054931, hadhb, acaa1), as in step 8 of module M00087.
(22) 3-Oxotetradecanoyl-CoA <=> (S)-3-Hydroxytetradecanoyl-CoA. Reaction R04739 (120034900, 120034902, 120023184, 120060492), as in step 7 of module M00087.
(23) (S)-3-Hydroxytetradecanoyl-CoA <=> trans-Tetradec-2-enoyl-CoA. Reaction R04740 (echs1, 120023184, 120060492), as in step 6 of module M00087.
(24) trans-Tetradec-2-enoyl-CoA => Tetradecanoyl-CoA. Tetradecanoyl-CoA + NADP+ <=> trans-Tetradec-2-enoyl-CoA + NADPH + H+ (R03989, EC 1.3.1.38). Catalysed by mitochondrial enoyl-[acyl-carrier protein] reductase / trans-2-enoyl-CoA reductase: 120019692, 120048315.
(25) Tetradecanoyl-CoA + Acetyl-CoA <=> 3-Oxopalmitoyl-CoA. Reaction R03991 (acaa2, 120054931, hadhb, acaa1), as in step 4 of module M00087.
(26) 3-Oxopalmitoyl-CoA <=> (S)-3-Hydroxyhexadecanoyl-CoA. Reaction R04737 (120034900, 120034902, 120023184, 120060492), as in step 3 of module M00087.
(27) (S)-3-Hydroxyhexadecanoyl-CoA <=> trans-Hexadec-2-enoyl-CoA. Reaction R04738 (echs1, 120023184, 120060492), as in step 2 of module M00087.
(28) trans-Hexadec-2-enoyl-CoA => Palmitoyl-CoA. Palmitoyl-CoA + NADP+ <=> trans-Hexadec-2-enoyl-CoA + NADPH + H+ (R01278, EC 1.3.1.38). Catalysed by mitochondrial enoyl-[acyl-carrier protein] reductase / trans-2-enoyl-CoA reductase: 120019692, 120048315.

beta-Oxidation, peroxisome, VLCFA (module M00861, complete in this genome)
(1) (6Z,9Z,12Z,15Z,18Z,21Z)-Tetracosahexaenoyl-CoA => (2E,6Z,9Z,12Z,15Z,18Z,21Z)-Tetracosaheptaenoyl-CoA. (6Z,9Z,12Z,15Z,18Z,21Z)-Tetracosahexaenoyl-CoA + Oxygen <=> (2E,6Z,9Z,12Z,15Z,18Z,21Z)-Tetracosaheptaenoyl-CoA + Hydrogen peroxide (R07934, EC 1.3.3.6). Catalysed by acyl-CoA oxidase: 120032590, acox3, acox1.
(2) (2E,6Z,9Z,12Z,15Z,18Z,21Z)-Tetracosaheptaenoyl-CoA => (3R,6Z,9Z,12Z,15Z,18Z,21Z)-3-Hydroxytetracosahexaenoyl-CoA. (3R,6Z,9Z,12Z,15Z,18Z,21Z)-3-Hydroxytetracosahexaenoyl-CoA <=> (2E,6Z,9Z,12Z,15Z,18Z,21Z)-Tetracosaheptaenoyl-CoA + H2O (R07935, EC 4.2.1.119). Catalysed by (3R)-3-hydroxyacyl-CoA dehydrogenase / 3a,7a,12a-trihydroxy-5b-cholest-24-enoyl-CoA hydratase / enoyl-CoA hydratase 2: hsd17b4 (120045172).
(3) (3R,6Z,9Z,12Z,15Z,18Z,21Z)-3-Hydroxytetracosahexaenoyl-CoA => (6Z,9Z,12Z,15Z,18Z,21Z)-3-Oxotetracosahexaenoyl-CoA. (3R,6Z,9Z,12Z,15Z,18Z,21Z)-3-Hydroxytetracosahexaenoyl-CoA + NAD+ <=> (6Z,9Z,12Z,15Z,18Z,21Z)-3-Oxotetracosahexaenoyl-CoA + NADH + H+ (R07936, EC 1.1.1.-). Catalysed by (3R)-3-hydroxyacyl-CoA dehydrogenase / 3a,7a,12a-trihydroxy-5b-cholest-24-enoyl-CoA hydratase / enoyl-CoA hydratase 2: hsd17b4.
(4) (6Z,9Z,12Z,15Z,18Z,21Z)-3-Oxotetracosahexaenoyl-CoA => (4Z,7Z,10Z,13Z,16Z,19Z)-Docosahexaenoyl-CoA. (4Z,7Z,10Z,13Z,16Z,19Z)-Docosahexaenoyl-CoA + Acetyl-CoA <=> CoA + (6Z,9Z,12Z,15Z,18Z,21Z)-3-Oxotetracosahexaenoyl-CoA (R07937, EC 2.3.1.16, 2.3.1.176). Catalysed by acetyl-CoA acyltransferase 1: acaa1; sterol carrier protein 2: scp2a (120056155).
(5) New starting compound: (6Z,9Z,12Z,15Z,18Z)-Tetracosapentaenoyl-CoA => (2E,6Z,9Z,12Z,15Z,18Z)-Tetracosahexaenoyl-CoA. (6Z,9Z,12Z,15Z,18Z)-Tetracosapentaenoyl-CoA + Oxygen <=> (2E,6Z,9Z,12Z,15Z,18Z)-Tetracosahexaenoyl-CoA + Hydrogen peroxide (R07950, EC 1.3.3.6). Catalysed by acyl-CoA oxidase: 120032590, acox3, acox1.
(6) (2E,6Z,9Z,12Z,15Z,18Z)-Tetracosahexaenoyl-CoA => (3R,6Z,9Z,12Z,15Z,18Z)-3-Hydroxytetracosapentaenoyl-CoA. (3R,6Z,9Z,12Z,15Z,18Z)-3-Hydroxytetracosapentaenoyl-CoA <=> (2E,6Z,9Z,12Z,15Z,18Z)-Tetracosahexaenoyl-CoA + H2O (R07951, EC 4.2.1.119). Catalysed by (3R)-3-hydroxyacyl-CoA dehydrogenase / 3a,7a,12a-trihydroxy-5b-cholest-24-enoyl-CoA hydratase / enoyl-CoA hydratase 2: hsd17b4.
(7) (3R,6Z,9Z,12Z,15Z,18Z)-3-Hydroxytetracosapentaenoyl-CoA => (6Z,9Z,12Z,15Z,18Z)-3-Oxotetracosapentaenoyl-CoA. (3R,6Z,9Z,12Z,15Z,18Z)-3-Hydroxytetracosapentaenoyl-CoA + NAD+ <=> (6Z,9Z,12Z,15Z,18Z)-3-Oxotetracosapentaenoyl-CoA + NADH + H+ (R07952, EC 1.1.1.-). Catalysed by (3R)-3-hydroxyacyl-CoA dehydrogenase / 3a,7a,12a-trihydroxy-5b-cholest-24-enoyl-CoA hydratase / enoyl-CoA hydratase 2: hsd17b4.
(8) (6Z,9Z,12Z,15Z,18Z)-3-Oxotetracosapentaenoyl-CoA => (4Z,7Z,10Z,13Z,16Z)-Docosapentaenoyl-CoA. (4Z,7Z,10Z,13Z,16Z)-Docosapentaenoyl-CoA + Acetyl-CoA <=> CoA + (6Z,9Z,12Z,15Z,18Z)-3-Oxotetracosapentaenoyl-CoA (R07953, EC 2.3.1.16, 2.3.1.176). Catalysed by acetyl-CoA acyltransferase 1: acaa1; sterol carrier protein 2: scp2a.

Fatty acid biosynthesis, initiation (module M00082, complete in this genome)
(1) Acetyl-CoA => Malonyl-CoA. ATP + Acetyl-CoA + HCO3- <=> ADP + Orthophosphate + Malonyl-CoA (R00742, EC 6.4.1.2). Catalysed by acetyl-CoA carboxylase / biotin carboxylase 1: acaca (120045066), 120057200.
(2) Malonyl-CoA => Malonyl-[acyl-carrier protein]. Malonyl-CoA + Acyl-carrier protein <=> CoA + Malonyl-[acyl-carrier protein] (R01626, EC 2.3.1.39, 2.3.1.85). Catalysed by [acyl-carrier-protein] S-malonyltransferase: 120032036, 120050010; fatty acid synthase, animal type: fasn, 120045991.
(3) From the substrate of step 1: Acetyl-CoA => Acetyl-[acyl-carrier protein]. Acetyl-CoA + Acyl-carrier protein <=> CoA + Acetyl-[acyl-carrier protein] (R01624, EC 2.3.1.85). Catalysed by fatty acid synthase, animal type: fasn, 120045991.
(4) Acetyl-[acyl-carrier protein] + Malonyl-[acyl-carrier protein] => Acetoacetyl-[acp]. Reaction R04355 (fasn, 120045991, oxsm), as in step 1 of module M00083.

Further reactions
  Hexadecanoic acid => Palmitoyl-CoA. ATP + Hexadecanoic acid + CoA <=> AMP + Palmitoyl-CoA + Diphosphate (R01280, EC 6.2.1.3). Catalysed by long-chain-fatty-acid---CoA ligase: 120018736, 120020043, 120028479, 120034924, 120034962, 120043898, 120045126, acsl5 (120046362), acsl1a (120052765), 120054666, 120055860, 120056445, 120057141, 120062477, 120063220; long-chain-fatty-acid---CoA ligase: 120052476, acsbg2 (120054820), 120055809, 120063109.
  Hexadecanoyl-[acp] => Hexadecanoic acid. Hexadecanoyl-[acp] + H2O <=> Acyl-carrier protein + Hexadecanoic acid (R01706, EC 2.3.1.85). Catalysed by fatty acid synthase, animal type: fasn, 120045991.
  Hexadecanoyl-[acp] => 3-Oxostearoyl-[acp]. Hexadecanoyl-[acp] + Malonyl-[acyl-carrier protein] <=> 3-Oxostearoyl-[acp] + Acyl-carrier protein + CO2 (R07762, EC 2.3.1.179, 2.3.1.199). Catalysed by 3-oxoacyl-[acyl-carrier-protein] synthase II: oxsm; elongation of very long chain fatty acids protein 6: 120030030, 120045612, 120046220, elovl6 (120048038), 120062248.
  Palmitoyl-CoA => Hexadecanoic acid. Palmitoyl-CoA + H2O <=> CoA + Hexadecanoic acid (R01274, EC 3.1.2.22). Catalysed by palmitoyl-protein thioesterase: ppt1 (120022176), 120022656, 120026877, 120027186, 120031094.
  Palmitoyl-CoA => 3-Oxostearoyl-CoA. Malonyl-CoA + Palmitoyl-CoA <=> 3-Oxostearoyl-CoA + CoA + CO2 (R07758, EC 2.3.1.199). Catalysed by elongation of very long chain fatty acids protein 6: 120030030, 120045612, 120046220, elovl6, 120062248.
  3-Oxostearoyl-CoA => 3-Hydroxyoctadecanoyl-CoA. 3-Oxostearoyl-CoA + NADPH + H+ <=> 3-Hydroxyoctadecanoyl-CoA + NADP+ (R07759, EC 1.1.1.330). Catalysed by 17beta-estradiol 17-dehydrogenase / very-long-chain 3-oxoacyl-CoA reductase: hsd17b12b (120049888), hsd20b2 (120057113), hsd17b12a (120066617).
  3-Hydroxyoctadecanoyl-CoA => (2E)-Octadecenoyl-CoA. 3-Hydroxyoctadecanoyl-CoA <=> (2E)-Octadecenoyl-CoA + H2O (R07760, EC 4.2.1.134). Catalysed by very-long-chain (3R)-3-hydroxyacyl-CoA dehydratase: 120028088, hacd4 (120030382), 120037726, 120048369, 120051155, 120058332, hacd2 (120064254).
  (2E)-Octadecenoyl-CoA => Stearoyl-CoA. (2E)-Octadecenoyl-CoA + NADPH + H+ <=> Stearoyl-CoA + NADP+ (R07761, EC 1.3.1.93). Catalysed by very-long-chain enoyl-CoA reductase: 120027677, 120034433, tecrb (120040317), 120041688, 120044634, 120050274.
  Links Stearoyl-CoA and Oleoyl-CoA. Stearoyl-CoA + 2 Ferrocytochrome b5 + Oxygen + 2 H+ <=> Oleoyl-CoA + 2 Ferricytochrome b5 + 2 H2O (R02222, EC 1.14.19.1). Catalysed by stearoyl-CoA desaturase (Delta-9 desaturase): scd (120017453), 120017745, 120025616, 120043199, 120046623.
  Linoleoyl-CoA => gamma-Linolenoyl-CoA. Linoleoyl-CoA + 2 Ferrocytochrome b5 + Oxygen + 2 H+ <=> gamma-Linolenoyl-CoA + 2 Ferricytochrome b5 + 2 H2O (R03814, EC 1.14.19.3). Catalysed by acyl-CoA 6-desaturase (Delta-6 desaturase): 120042185, 120042187, 120042189, 120052325.
  (9Z,12Z,15Z)-Octadecatrienoyl-CoA => (6Z,9Z,12Z,15Z)-Octadecatetraenoyl-CoA. (9Z,12Z,15Z)-Octadecatrienoyl-CoA + 2 Ferrocytochrome b5 + Oxygen + 2 H+ <=> (6Z,9Z,12Z,15Z)-Octadecatetraenoyl-CoA + 2 Ferricytochrome b5 + 2 H2O (R07933, EC 1.14.19.3). Catalysed by acyl-CoA 6-desaturase (Delta-6 desaturase): 120042185, 120042187, 120042189, 120052325.
  Oleoyl-CoA => (6Z,9Z)-Octadecadienoyl-CoA. Oleoyl-CoA + 2 Ferrocytochrome b5 + Oxygen + 2 H+ <=> (6Z,9Z)-Octadecadienoyl-CoA + 2 Ferricytochrome b5 + 2 H2O (R12167, EC 1.14.19.3). Catalysed by acyl-CoA 6-desaturase (Delta-6 desaturase): 120042185, 120042187, 120042189, 120052325.
  L-Palmitoylcarnitine => Palmitoyl-CoA. Palmitoyl-CoA + L-Carnitine <=> CoA + L-Palmitoylcarnitine (R01923, EC 2.3.1.21). Catalysed by carnitine O-palmitoyltransferase 1, liver isoform: 120024893, cpt1a2b (120033916), 120039149, 120046279, 120053968, 120060659, cpt1ab (120066019); carnitine O-palmitoyltransferase 2: cpt2 (120054980).
  (9Z,12Z,15Z,18Z,21Z)-Tetracosapentaenoyl-CoA => (6Z,9Z,12Z,15Z,18Z,21Z)-Tetracosahexaenoyl-CoA. (9Z,12Z,15Z,18Z,21Z)-Tetracosapentaenoyl-CoA + 2 Ferrocytochrome b5 + Oxygen + 2 H+ <=> (6Z,9Z,12Z,15Z,18Z,21Z)-Tetracosahexaenoyl-CoA + 2 Ferricytochrome b5 + 2 H2O (R11110, EC 1.14.19.3). Catalysed by acyl-CoA 6-desaturase (Delta-6 desaturase): 120042185, 120042187, 120042189, 120052325.
  (9Z,12Z,15Z,18Z)-Tetracosatetraenoyl-CoA => (6Z,9Z,12Z,15Z,18Z)-Tetracosapentaenoyl-CoA. (9Z,12Z,15Z,18Z)-Tetracosatetraenoyl-CoA + 2 Ferrocytochrome b5 + Oxygen + 2 H+ <=> (6Z,9Z,12Z,15Z,18Z)-Tetracosapentaenoyl-CoA + 2 Ferricytochrome b5 + 2 H2O (R11111, EC 1.14.19.3). Catalysed by acyl-CoA 6-desaturase (Delta-6 desaturase): 120042185, 120042187, 120042189, 120052325.
  Icosenoyl-CoA => (8Z,11Z)-Icosadienoyl-CoA. Icosenoyl-CoA + 2 Ferrocytochrome b5 + Oxygen + 2 H+ <=> (8Z,11Z)-Icosadienoyl-CoA + 2 Ferricytochrome b5 + 2 H2O (R12168, EC 1.14.19.3). Catalysed by acyl-CoA 6-desaturase (Delta-6 desaturase): 120042185, 120042187, 120042189, 120052325.
  (11Z,14Z,17Z)-Icosatrienoyl-CoA => (8Z,11Z,14Z,17Z)-Icosatetraenoyl-CoA. (11Z,14Z,17Z)-Icosatrienoyl-CoA + 2 Ferrocytochrome b5 + Oxygen + 2 H+ <=> (8Z,11Z,14Z,17Z)-Icosatetraenoyl-CoA + 2 Ferricytochrome b5 + 2 H2O (R12170, EC 1.14.19.3). Catalysed by acyl-CoA 6-desaturase (Delta-6 desaturase): 120042185, 120042187, 120042189, 120052325.
  (11Z,14Z)-Icosadienoyl-CoA => 8,11,14-Eicosatrienoyl-CoA. (11Z,14Z)-Icosadienoyl-CoA + 2 Ferrocytochrome b5 + Oxygen + 2 H+ <=> 8,11,14-Eicosatrienoyl-CoA + 2 Ferricytochrome b5 + 2 H2O (R12171, EC 1.14.19.3). Catalysed by acyl-CoA 6-desaturase (Delta-6 desaturase): 120042185, 120042187, 120042189, 120052325.
  Malonate => Malonyl-CoA. ATP + Malonate + CoA <=> AMP + Diphosphate + Malonyl-CoA (R12300, EC 6.2.1.76, 6.2.1.-). Catalysed by malonyl-CoA/methylmalonyl-CoA synthetase: 120024984.

Other genes on the map
  elovl2 (120028158): elongation of very long chain fatty acids protein 2 [K10205; EC 2.3.1.199]
  elovl5 (120029333): elongation of very long chain fatty acids protein 5 [K10244; EC 2.3.1.199]
  120046642: elongation of very long chain fatty acids protein 5-like [K10244; EC 2.3.1.199]
  120019825: elongation of very long chain fatty acids protein 1-like [K10247; EC 2.3.1.199]
  elovl1b (120053657): elongation of very long chain fatty acids protein 1b isoform X1 [K10247; EC 2.3.1.199]
  120054405: elongation of very long chain fatty acids protein 1-like [K10247; EC 2.3.1.199]
  120055282: elongation of very long chain fatty acids protein 1-like [K10247; EC 2.3.1.199]
  120019447: elongation of very long chain fatty acids protein 4-like [K10249; EC 2.3.1.199]
  120024592: elongation of very long chain fatty acids protein 4-like [K10249; EC 2.3.1.199]
  120038496: elongation of very long chain fatty acids protein 4-like isoform X1 [K10249; EC 2.3.1.199]
  120039001: elongation of very long chain fatty acids protein 4-like isoform X1 [K10249; EC 2.3.1.199]
  120053356: elongation of very long chain fatty acids protein 4-like [K10249; EC 2.3.1.199]
  120054630: elongation of very long chain fatty acids protein 4-like [K10249; EC 2.3.1.199]
  120055884: elongation of very long chain fatty acids protein 4-like isoform X1 [K10249; EC 2.3.1.199]
  120025950: elongation of very long chain fatty acids protein 7-like isoform X1 [K10250; EC 2.3.1.199]
  120055457: elongation of very long chain fatty acids protein 7-like [K10250; EC 2.3.1.199]
  120063378: elongation of very long chain fatty acids protein 7-like [K10250; EC 2.3.1.199]
  hsd17b8 (120027350): estradiol 17-beta-dehydrogenase 8 [K13370; EC 1.1.1.62, 1.1.1.239]

Modules complete in this genome
  beta-Oxidation, acyl-CoA synthesis (M00086)
  Fatty acid elongation in endoplasmic reticulum (M00415)
  Fatty acid biosynthesis, initiation (M00082)
  Fatty acid biosynthesis, elongation (M00083)
  Fatty acid elongation in mitochondria (M00085)
  beta-Oxidation (M00087)
  beta-Oxidation, peroxisome, VLCFA (M00861)
  Fatty acid biosynthesis in mitochondria, animals (M00873)
